2702.468 (emmamglass/bacterialvaginosis_interactions): genome-scale metabolic model of Gardnerella vaginalis
File 2702.468.sbml in the GitHub repository emmamglass/bacterialvaginosis_interactions.

The model has 728 reactions, 771 metabolites and 368 genes. Metabolites by compartment: cytosol 699, extracellular 72.
The model file names no subsystems; reactions are grouped by the subsystem or pathway that their identifiers have in BiGG, VMH, KEGG or MetaCyc, so a group may be only a fragment of its pathway.

Subsystems (reactions, genes):
- Reactions with no subsystem: 92, 40
- Exchange and demand reactions: 73, 0
- Transport: 64, 0
- Purine metabolism: 61, 52
- Pyrimidine metabolism: 34, 35
- Fatty acid biosynthesis: 33, 5
- Cysteine and methionine metabolism: 20, 20
- Glycolysis / Gluconeogenesis: 17, 21
- Phenylalanine, tyrosine and tryptophan biosynthesis: 16, 15
- Pentose phosphate pathway: 13, 16
- One carbon pool by folate: 13, 8
- Arginine and proline metabolism: 13, 10
- Starch and sucrose metabolism: 12, 14
- Amino sugar and nucleotide sugar metabolism: 12, 11
- Alanine, aspartate and glutamate metabolism: 11, 16
- Glycine, serine and threonine metabolism: 11, 12
- Porphyrin and chlorophyll metabolism: 11, 11
- Nicotinate and nicotinamide metabolism: 10, 10
- Pantothenate and CoA biosynthesis: 10, 6
- Terpenoid backbone biosynthesis: 9, 6
- Phenylalanine metabolism: 9, 9
- Peptidoglycan biosynthesis: 8, 6
- Thiamine metabolism: 7, 5
- Drug metabolism - other enzymes: 6, 5
- Glycerophospholipid metabolism: 6, 5
- Sphingolipid metabolism: 6, 4
- Fructose and mannose metabolism: 5, 6
- Glycerolipid metabolism: 5, 7
- Tyrosine metabolism: 5, 4
- Selenocompound metabolism: 4, 12
- Valine, leucine and isoleucine degradation: 4, 3
- Galactose metabolism: 4, 7
- Lysine biosynthesis: 4, 8
- Pyruvate metabolism: 4, 4
- Riboflavin metabolism: 4, 3
- Vitamin B6 metabolism: 4, 2
- Folate biosynthesis: 4, 3
- Propanoate metabolism: 4, 4
- Carbon fixation in photosynthetic organisms: 3, 4
- Methane metabolism: 3, 3
- Glyoxylate and dicarboxylate metabolism: 3, 3
- Valine, leucine and isoleucine biosynthesis: 3, 3
- Aminobenzoate degradation: 3, 3
- Streptomycin biosynthesis: 3, 3
- Citrate cycle (TCA cycle): 3, 4
- D-Glutamine and D-glutamate metabolism: 3, 3
- Glutathione metabolism: 3, 2
- Taurine and hypotaurine metabolism: 3, 2
- Aminoacyl-tRNA biosynthesis: 2, 5
- molybdenum cofactor biosynthesis: 2, 4
- Ubiquinone and other terpenoid-quinone biosynthesis: 2, 3
- Tryptophan metabolism: 2, 3
- Fatty Acid Degradation: 2, 2
- Pentose and glucuronate interconversions: 2, 2
- Inositol phosphate metabolism: 2, 1
- Biotin metabolism: 2, 2
- D-Alanine metabolism: 2, 4
- Chloroalkane and chloroalkene degradation: 2, 1
- Naphthalene degradation: 2, 1
- Butanoate metabolism: 2, 2
- Cyanoamino acid metabolism: 2, 1
- Carotenoid biosynthesis: 2, 0
- hypotaurine degradation: 2, 0
- pyoverdine I biosynthesis: 2, 0
- archaetidylserine and archaetidylethanolamine biosynthesis: 2, 0
- glycerol degradation V: 1, 1
- Histidine metabolism: 1, 1
- Benzoate degradation: 1, 1
- Styrene degradation: 1, 2
- Nitrogen metabolism: 1, 3
- Steroid hormone biosynthesis: 1, 1
- Limonene and pinene degradation: 1, 1
- Caprolactam degradation: 1, 1
- lactose degradation II: 1, 2
- Fatty acid elongation: 1, 1
- Butirosin and neomycin biosynthesis: 1, 1
- enterobacterial common antigen biosynthesis: 1, 1
- superpathway of seleno-compound metabolism: 1, 2
- Ascorbate and aldarate metabolism: 1, 3
- Glycosphingolipid biosynthesis - ganglio series: 1, 2
- Sulfur metabolism: 1, 1
- Biosynthesis of ansamycins: 1, 2
- Chlorocyclohexane and chlorobenzene degradation: 1, 1
- Synthesis and degradation of ketone bodies: 1, 1
- cyanate degradation: 1, 1
- Phenylpropanoid biosynthesis: 1, 1
- assimilatory sulfate reduction II: 1, 0
- indole-3-acetate degradation: 1, 0
- L-methionine biosynthesis IV (archaea): 1, 0
- superpathway of ergosterol biosynthesis I: 1, 0
- cellulose degradation I (cellulosome): 1, 0
- fructoselysine and psicoselysine degradation: 1, 0
- beta-Alanine metabolism: 1, 0
- phosphopantothenate biosynthesis III (archaebacteria): 1, 0
- poly(ribitol phosphate) wall teichoic acid biosynthesis I (B. subtilis): 1, 0
- superpathway of phospholipid biosynthesis I (bacteria): 1, 0
- iron reduction and absorption: 1, 0
- nitrogen fixation I (ferredoxin): 1, 0
- hydrogen production I: 1, 0
- nitrogen fixation II (flavodoxin): 1, 0
- nitrite-dependent anaerobic methane oxidation: 1, 0

Biomass reaction Biomass Reaction: 0.4 Protein biosynthesis + 0.15 RNA transcription + 0.05 DNA replication + 0.05 Lipid + 0.2 Cell Wall polymer + 0.2 Cofactor Pool + 20 H2O + 20 ATP => Biomass + 20 ADP + 20 Phosphate